Organism: Homo sapiens
Category: Metabolic

## Reactions and transport
1. NADH + Dihydroxyacetone phosphate + Hydrogen Ion => NAD + Glycerol 3-phosphate; enzyme: Glycerol-3-phosphate dehydrogenase [NAD(+)], cytoplasmic (GPD1)
2. Eicosanoyl-CoA + Glycerol 3-phosphate => Coenzyme A + LPA(20:0/0:0); enzyme: Glycerol-3-phosphate acyltransferase 1, mitochondrial (GPAM)
3. LPA(20:0/0:0) + Heptadecanoyl-CoA => Coenzyme A + PA(20:0/17:0); enzyme: 1-acyl-sn-glycerol-3-phosphate acyltransferase alpha (AGPAT1)
4. PA(20:0/17:0) + Water => DG(20:0/17:0/0:0) + Phosphate; enzyme: Phosphatidate phosphatase LPIN1 (LPIN1)
5. DG(20:0/17:0/0:0) + Anteisotridecanoyl-CoA => Coenzyme A + TG(20:0/17:0/a-13:0); enzyme: Diacylglycerol O-acyltransferase 1 (DGAT1)

## Linked pathways
Glycolysis via Dihydroxyacetone phosphate

## Proteins
Glycerol-3-phosphate acyltransferase 1, mitochondrial (GPAM, Q9HCL2); Glycerol-3-phosphate dehydrogenase [NAD(+)], cytoplasmic (GPD1, P21695); 1-acyl-sn-glycerol-3-phosphate acyltransferase alpha (AGPAT1, Q99943); Diacylglycerol O-acyltransferase 1 (DGAT1, O75907); Phosphatidate phosphatase LPIN1 (LPIN1, Q14693)

## Metabolites
Anteisotridecanoyl-CoA; Coenzyme A; DG(20:0/17:0/0:0); Dihydroxyacetone phosphate; Eicosanoyl-CoA; Glycerol 3-phosphate; Heptadecanoyl-CoA; Hydrogen Ion; LPA(20:0/0:0); NAD; NADH; PA(20:0/17:0); Phosphate; TG(20:0/17:0/a-13:0); Water

## Summary
A triglyceride (TG, triacylglycerol, TAG, or triacylglyceride) is an ester derived from glycerol and three fatty acids. Triglycerides are the main constituents of body fat in humans and other animals, as well as vegetable fat. They are also present in the blood to enable the bidirectional transference of adipose fat and blood glucose from the liver, and are a major component of human skin oils. (Wikipedia) De novo biosynthesis of triglycerides is also known as the phosphatidic acid pathway, and it is mainly associated with the liver and adipose tissue. All membrane-localized enzymes are coloured dark green in the image. First, dihydroxyacetone phosphate (or glycerone phosphate) from glycolysis is used by the cytosolic enzyme glycerol-3-phosphate dehydrogenase [NAD(+)] to synthesize sn-glycerol 3-phosphate. Second, the mitochondrial outer membrane enzyme glycerol-3-phosphate acyltransferase esterifies an acyl-group to the sn-1 position of sn-glycerol 3-phosphate to form 1-acyl-sn-glycerol 3-phosphate (lysophosphatidic acid or LPA). The next three steps are localized to the endoplasmic reticulum membrane. The enzyme 1-acyl-sn-glycerol-3-phosphate acyltransferase converts LPA into phosphatidic acid (1,2-diacyl-sn-glycerol 3-phosphate) by esterifying an acyl-group to the sn-2 position of the glycerol backbone. Next, magnesium-dependent phosphatidate phosphatase catalyzes the conversion of phosphatidic acid into diacylglycerol. Last, the enzyme diacylglycerol O-acyltransferase synthesizes triacylglycerol from diacylglycerol and a fatty acyl-CoA.

## References
PMID 18238778, PMID 21873652, PMID 16214399, PMID 8944226, PMID 24549054, PMID 7772607, PMID 14702039, PMID 17974005

Pathway: De Novo Triacylglycerol Biosynthesis TG(20:0/17:0/a-13:0) (SMP0033712, PW034614)